Gut microbiome atlas model msp_0431: Pentose phosphate pathway
Organism: [Eubacterium] sp. CAG:274 (metagenomic species pangenome msp_0431)
17 reactions.
The model file names no subsystems; reactions are grouped by the subsystem or pathway that their identifiers have in BiGG, VMH, KEGG or MetaCyc, so a group may be only a fragment of its pathway.

1. ATP:D-ribose 5-phosphotransferase (rxn00772), EC 2.7.1.15
   ATP + D-Ribose => ADP + ribose-5-phosphate  (cytosol)

2. ATP:D-ribose-5-phosphate pyrophosphotransferase (rxn00770), EC 2.7.6.1
   ATP + ribose-5-phosphate => AMP + PRPP  (cytosol)

3. D-Ribose-5-phosphate ketol-isomerase (rxn00777), EC 5.3.1.6
   ribose-5-phosphate <=> D-Ribulose5-phosphate  (cytosol)

4. D-Ribulose-5-phosphate 3-epimerase (rxn01116), EC 5.1.3.1
   D-Ribulose5-phosphate <=> D-Xylulose5-phosphate  (cytosol)

5. D-Xylulose 5-phosphate D-glyceraldehyde-3-phosphate-lyase (rxn01187), EC 4.1.2.9
   Phosphate + H+ + D-Xylulose5-phosphate => H2O + Glyceraldehyde3-phosphate + Acetylphosphate  (cytosol)

6. 2-Deoxy-D-ribose-5-phosphate acetaldehyde-lyase (rxn00784), EC 4.1.2.4
   deoxyribose-5-phosphate <=> Acetaldehyde + Glyceraldehyde3-phosphate  (cytosol)

7. Sedoheptulose-7-phosphate:D-glyceraldehyde-3-phosphate (rxn01200), EC 2.2.1.1
   Glyceraldehyde3-phosphate + Sedoheptulose7-phosphate => ribose-5-phosphate + D-Xylulose5-phosphate  (cytosol)

8. D-Ribose 1,5-phosphomutase (rxn00778), EC 5.4.2.2, 5.4.2.7
   Ribose 1-phosphate <=> ribose-5-phosphate  (cytosol)

9. 2-dehydro-3-deoxy-D-gluconate-6-phosphate (rxn03884), EC 4.1.2.14
   2-Keto-3-deoxy-6-phosphogluconate <=> Pyruvate + Glyceraldehyde3-phosphate  (cytosol)

10. D-arabino-3-Hexulose 6-phosphate formaldehyde-lyase (rxn03643), EC 4.1.2.-
   Formaldehyde + D-Ribulose5-phosphate => D-arabino-6-Phospho-hex-3-ulose  (cytosol)

11. beta-D-Glucose:NAD+ 1-oxoreductase (rxn01108), EC 1.1.1.47
   NAD + beta-D-Glucose <=> NADH + H+ + Gluconolactone  (cytosol)

12. beta-D-Glucose:NADP+ 1-oxoreductase (rxn01109), EC 1.1.1.47
   NADP + beta-D-Glucose <=> NADPH + H+ + Gluconolactone  (cytosol)

13. ATP:2-dehydro-3-deoxy-D-gluconate 6-phosphotransferase (rxn01123), EC 2.7.1.45
   ATP + 2-keto-3-deoxygluconate => ADP + 2-Keto-3-deoxy-6-phosphogluconate  (cytosol)

14. 6-Phospho-D-glucono-1,5-lactone lactonohydrolase (rxn01476), EC 3.1.1.31
   H2O + 6-phospho-D-glucono-1-5-lactone => H+ + 6-Phospho-D-gluconate  (cytosol)

15. 2-Deoxy-D-ribose 1-phosphate 1,5-phosphomutase (rxn01986), EC 5.4.2.7
   deoxyribose-1-phosphate <=> deoxyribose-5-phosphate  (cytosol)

16. Deoxyribokinase (rxn01987), EC 2.7.1.15
   ADP + deoxyribose-5-phosphate <=> ATP + Thyminose  (cytosol)

17. glyceraldehyde ferredoxin oxidoreductase (rxn14108), EC 1.2.7.5
   H2O + D-Glyceraldehyde + Oxidizedferredoxin <=> H+ + Glycerate + Reducedferredoxin  (cytosol)